# Degradation of aromatic compounds - Methylococcus sp. EFPC2
KEGG pathway meef01220
Organism: Methylococcus sp. EFPC2 (Prokaryotes > Bacteria > other Gammaproteobacteria > Methylococcus)
Derived from the reference map by orthology, which does not show that the pathway is active here.
Only part of this genome's gene assignments is listed here.
Class: Pathway map

Microorganisms are known to be capable of degrading diverse chemical substances including man-made chemicals in the environment that are mostly aromatic compounds. This diagram illustrates combination patterns of reaction modules for biodegradation of aromatic compounds, consisting of three main types of ring dihydroxylation modules, followed by meta- or ortho-cleavage modules, together with an optional preprocessing module for converting methyl group to carboxyl group on the aromatic ring.

Reactions
* trans-Cinnamate => cis-3-(3-Carboxyethenyl)-3,5-cyclohexadiene-1,2-diol. trans-Cinnamate + Oxygen + NADH + H+ <=> cis-3-(3-Carboxyethenyl)-3,5-cyclohexadiene-1,2-diol + NAD+ (R06783, EC 1.14.12.19). Catalysed by 3-phenylpropionate/trans-cinnamate dioxygenase ferredoxin component: JWZ97_10300.
* Toluene => Benzyl alcohol. Benzyl alcohol + 2 Oxidized ferredoxin + H2O <=> Toluene + Oxygen + 2 Reduced ferredoxin + 2 H+ (R02550, EC 1.14.15.26, 1.14.13.-). Catalysed by toluene monooxygenase system ferredoxin subunit: JWZ97_19245, JWZ97_19670.
* Toluene => 3-Cresol. Toluene + Oxygen + NADPH + H+ <=> 3-Cresol + NADP+ + H2O (R03562, EC 1.14.13.-). Catalysed by toluene monooxygenase system ferredoxin subunit: JWZ97_19245, JWZ97_19670.
* Toluene => 4-Cresol. Toluene + NADH + H+ + Oxygen <=> 4-Cresol + NAD+ + H2O (R05666, EC 1.14.13.236). Catalysed by toluene monooxygenase system ferredoxin subunit: JWZ97_19245, JWZ97_19670.
* Phenylpropanoate => cis-3-(Carboxy-ethyl)-3,5-cyclo-hexadiene-1,2-diol. Phenylpropanoate + Oxygen + NADH + H+ <=> cis-3-(Carboxy-ethyl)-3,5-cyclo-hexadiene-1,2-diol + NAD+ (R06782, EC 1.14.12.19). Catalysed by 3-phenylpropionate/trans-cinnamate dioxygenase ferredoxin component: JWZ97_10300.

Modules complete in this genome
* Methane oxidation, methanotroph, methane => formaldehyde (M00174)
